AGORA2 Shigella flexneri CCH060: Glycerophospholipid metabolism (part 2 of 2)
Organism: Shigella flexneri CCH060
177 reactions and 27 genes.

87. isohexadecanoyl-Phosphatidylglycerophosphate phosphohydrolase (PGPPI16), EC 3.1.3.27
   H2O + Phosphatidylglycerophosphate (14-methylpentadecanoyl, iso-C16) → Phosphatidylglycerol (14-methylpentadecanoyl, iso-C16) + phosphate  (cytosol)
   Genes: BE85_RS19630 or BE85_RS15315

88. isoheptadecanoyl-CDPdiacylglycerol-serine O-phosphatidyltransferase (PSSAI17), EC 2.7.8.8
   CDP-1,2-diisoheptadecanoylglycerol (15-methyl-hexadecanoyl, iso-C17) + L-serine → CMP + H+ + Phosphatidylserine (15-methyl-hexadecanoyl, iso-C17)  (cytosol)
   Genes: BE85_RS07055

89. isoheptadecanoyl-phosphatidylserine decarboxylase (PSDI17), EC 4.1.1.65
   H+ + Phosphatidylserine (15-methyl-hexadecanoyl, iso-C17) → CO2 + Phosphatidylethanolamine (15-methyl-hexadecanoyl, iso-C17)  (cytosol)
   Genes: BE85_RS00835

90. 6-carboxyhexanoate-CoA ligase (CHCOAL), EC 6.2.1.14
   ATP + CoA + Pimelate → AMP + Pimeloyl-CoA + Diphosphate  (cytosol)

91. diacylglycerol kinase (n-C12:0) (DAGK120), EC 2.7.1.107
   1,2-Diacyl-sn-glycerol (didodecanoyl, n-C12:0) + ATP → ADP + H+ + 1,2-didodecanoyl-sn-glycerol 3-phosphate  (cytosol)
   Genes: BE85_RS05235

92. CDP-diacylglycerol synthetase (n-C12:0) (DASYN120), EC 2.7.7.41
   CTP + H+ + 1,2-didodecanoyl-sn-glycerol 3-phosphate → CDP-1,2-didodecanoylglycerol + Diphosphate  (cytosol)
   Genes: BE85_RS0121860

93. CDP-Diacylglycerol pyrophostatase (n-C12:0) (CDAPPA120), EC 3.6.1.26
   CDP-1,2-didodecanoylglycerol + H2O → CMP + 2 H+ + 1,2-didodecanoyl-sn-glycerol 3-phosphate  (cytosol)
   Genes: BE85_RS04280

94. Phosphatidylserine syntase (n-C12:0) (PSSA120), EC 2.7.8.8
   CDP-1,2-didodecanoylglycerol + L-serine → CMP + H+ + phosphatidylserine (didodecanoyl, n-C12:0)  (cytosol)
   Genes: BE85_RS07055

95. Phosphatidylserine decarboxylase (n-C12:0) (PSD120), EC 4.1.1.65
   H+ + phosphatidylserine (didodecanoyl, n-C12:0) → CO2 + phosphatidylethanolamine (didodecanoyl, n-C12:0)  (cytosol)
   Genes: BE85_RS00835

96. diacylglycerol kinase (n-C14:0) (DAGK140), EC 2.7.1.107
   1,2-Diacyl-sn-glycerol (ditetradecanoyl, n-C14:0) + ATP → ADP + H+ + 1,2-ditetradecanoyl-sn-glycerol 3-phosphate  (cytosol)
   Genes: BE85_RS05235

97. CDP-diacylglycerol synthetase (n-C14:0) (DASYN140), EC 2.7.7.41
   CTP + H+ + 1,2-ditetradecanoyl-sn-glycerol 3-phosphate → CDP-1,2-ditetradecanoylglycerol + Diphosphate  (cytosol)
   Genes: BE85_RS0121860

98. CDP-Diacylglycerol pyrophostatase (n-C14:0) (CDAPPA140), EC 3.6.1.26
   CDP-1,2-ditetradecanoylglycerol + H2O → CMP + 2 H+ + 1,2-ditetradecanoyl-sn-glycerol 3-phosphate  (cytosol)
   Genes: BE85_RS04280

99. Phosphatidylserine syntase (n-C14:0) (PSSA140), EC 2.7.8.8
   CDP-1,2-ditetradecanoylglycerol + L-serine → CMP + H+ + phosphatidylserine (ditetradecanoyl, n-C14:0)  (cytosol)
   Genes: BE85_RS07055

100. Phosphatidylserine decarboxylase (n-C14:0) (PSD140), EC 4.1.1.65
   H+ + phosphatidylserine (ditetradecanoyl, n-C14:0) → CO2 + phosphatidylethanolamine (ditetradecanoyl, n-C14:0)  (cytosol)
   Genes: BE85_RS00835

101. diacylglycerol kinase (n-C14:1) (DAGK141), EC 2.7.1.107
   1,2-Diacyl-sn-glycerol (ditetradec-7-enoyl, n-C14:1) + ATP → ADP + H+ + 1,2-ditetradec-7-enoyl-sn-glycerol 3-phosphate  (cytosol)
   Genes: BE85_RS05235

102. CDP-diacylglycerol synthetase (n-C14:1) (DASYN141), EC 2.7.7.41
   CTP + H+ + 1,2-ditetradec-7-enoyl-sn-glycerol 3-phosphate → CDP-1,2-ditetradec-7-enoylglycerol + Diphosphate  (cytosol)
   Genes: BE85_RS0121860

103. CDP-Diacylglycerol pyrophostatase (n-C14:1) (CDAPPA141), EC 3.6.1.26
   CDP-1,2-ditetradec-7-enoylglycerol + H2O → CMP + 2 H+ + 1,2-ditetradec-7-enoyl-sn-glycerol 3-phosphate  (cytosol)
   Genes: BE85_RS04280

104. Phosphatidylserine syntase (n-C14:1) (PSSA141), EC 2.7.8.8
   CDP-1,2-ditetradec-7-enoylglycerol + L-serine → CMP + H+ + phosphatidylserine (ditetradec-7-enoyl, n-C14:1)  (cytosol)
   Genes: BE85_RS07055

105. Phosphatidylserine decarboxylase (n-C14:1) (PSD141), EC 4.1.1.65
   H+ + phosphatidylserine (ditetradec-7-enoyl, n-C14:1) → CO2 + phosphatidylethanolamine (ditetradec-7-enoyl, n-C14:1)  (cytosol)
   Genes: BE85_RS00835

106. diacylglycerol kinase (n-C16:0) (DAGK160), EC 2.7.1.107
   1,2-Diacyl-sn-glycerol (dihexadecanoyl, n-C16:0) + ATP → ADP + H+ + 1,2-dihexadecanoyl-sn-glycerol 3-phosphate  (cytosol)
   Genes: BE85_RS05235

107. CDP-diacylglycerol synthetase (n-C16:0) (DASYN160), EC 2.7.7.41
   CTP + H+ + 1,2-dihexadecanoyl-sn-glycerol 3-phosphate → CDP-1,2-dihexadecanoylglycerol + Diphosphate  (cytosol)
   Genes: BE85_RS0121860

108. CDP-Diacylglycerol pyrophostatase (n-C16:0) (CDAPPA160), EC 3.6.1.26
   CDP-1,2-dihexadecanoylglycerol + H2O → CMP + 2 H+ + 1,2-dihexadecanoyl-sn-glycerol 3-phosphate  (cytosol)
   Genes: BE85_RS04280

109. Phosphatidylserine syntase (n-C16:0) (PSSA160), EC 2.7.8.8
   CDP-1,2-dihexadecanoylglycerol + L-serine → CMP + H+ + phosphatidylserine (dihexadecanoyl, n-C16:0)  (cytosol)
   Genes: BE85_RS07055

110. Phosphatidylserine decarboxylase (n-C16:0) (PSD160), EC 4.1.1.65
   H+ + phosphatidylserine (dihexadecanoyl, n-C16:0) → CO2 + phosphatidylethanolamine (dihexadecanoyl, n-C16:0)  (cytosol)
   Genes: BE85_RS00835

111. diacylglycerol kinase (n-C16:1) (DAGK161), EC 2.7.1.107
   1,2-Diacyl-sn-glycerol (dihexadec-9-enoyl, n-C16:1) + ATP → ADP + H+ + 1,2-dihexadec-9-enoyl-sn-glycerol 3-phosphate  (cytosol)
   Genes: BE85_RS05235

112. CDP-diacylglycerol synthetase (n-C16:1) (DASYN161), EC 2.7.7.41
   CTP + H+ + 1,2-dihexadec-9-enoyl-sn-glycerol 3-phosphate → CDP-1,2-dihexadec-9-enoylglycerol + Diphosphate  (cytosol)
   Genes: BE85_RS0121860

113. CDP-Diacylglycerol pyrophostatase (n-C16:1) (CDAPPA161), EC 3.6.1.26
   CDP-1,2-dihexadec-9-enoylglycerol + H2O → CMP + 2 H+ + 1,2-dihexadec-9-enoyl-sn-glycerol 3-phosphate  (cytosol)
   Genes: BE85_RS04280

114. Phosphatidylserine syntase (n-C16:1) (PSSA161), EC 2.7.8.8
   CDP-1,2-dihexadec-9-enoylglycerol + L-serine → CMP + H+ + phosphatidylserine (dihexadec-9-enoyl, n-C16:1)  (cytosol)
   Genes: BE85_RS07055

115. Phosphatidylserine decarboxylase (n-C16:1) (PSD161), EC 4.1.1.65
   H+ + phosphatidylserine (dihexadec-9-enoyl, n-C16:1) → CO2 + phosphatidylethanolamine (dihexadec-9enoyl, n-C16:1)  (cytosol)
   Genes: BE85_RS00835

116. diacylglycerol kinase (n-C18:0) (DAGK180), EC 2.7.1.107
   1,2-Diacyl-sn-glycerol (dioctadecanoyl, n-C18:0) + ATP → ADP + H+ + 1,2-dioctadecanoyl-sn-glycerol 3-phosphate  (cytosol)
   Genes: BE85_RS05235

117. diacylglycerol kinase (n-C18:1) (DAGK181), EC 2.7.1.107
   1,2-Diacyl-sn-glycerol (dioctadec-11-enoyl, n-C18:1) + ATP → ADP + H+ + 1,2-dioctadec-11-enoyl-sn-glycerol 3-phosphate  (cytosol)
   Genes: BE85_RS05235

118. CDP-diacylglycerol synthetase (n-C18:1) (DASYN181), EC 2.7.7.41
   CTP + H+ + 1,2-dioctadec-11-enoyl-sn-glycerol 3-phosphate → CDP-1,2-dioctadec-11-enoylglycerol + Diphosphate  (cytosol)
   Genes: BE85_RS0121860

119. CDP-Diacylglycerol pyrophostatase (n-C18:1) (CDAPPA181), EC 3.6.1.26
   CDP-1,2-dioctadec-11-enoylglycerol + H2O → CMP + 2 H+ + 1,2-dioctadec-11-enoyl-sn-glycerol 3-phosphate  (cytosol)
   Genes: BE85_RS04280

120. Phosphatidylserine syntase (n-C18:1) (PSSA181), EC 2.7.8.8
   CDP-1,2-dioctadec-11-enoylglycerol + L-serine → CMP + H+ + phosphatidylserine (dioctadec-11-enoyl, n-C18:1)  (cytosol)
   Genes: BE85_RS07055

121. Phosphatidylserine decarboxylase (n-C18:1) (PSD181), EC 4.1.1.65
   H+ + phosphatidylserine (dioctadec-11-enoyl, n-C18:1) → CO2 + phosphatidylethanolamine (dioctadec-11-enoyl, n-C18:1)  (cytosol)
   Genes: BE85_RS00835

122. Glycerophosphodiester Phosphodiesterase (Glycerophosphocholine) (GPDDA1), EC 3.1.4.2, 3.1.4.46
   sn-Glycero-3-phosphocholine + H2O → Choline + Glycerol 3-phosphate + H+  (cytosol)
   Genes: BE85_RS01980 or BE85_RS10145

123. anteisoheptadecanoyl-Diacylglycerol kinase (IAHDGK), EC 2.7.1.107
   1,2-Dianteisoheptadecanoyl-sn-glycerol + ATP → ADP + H+ + 1,2-dianteisoheptadecanoyl-sn-glycerol 3-phosphate (14-methyl-hexadecanoyl, anteiso-C17)  (cytosol)
   Genes: BE85_RS05235

124. anteisopentadecanoyl-Diacylglycerol kinase (IAPDGK), EC 2.7.1.107
   1,2-Dianteisopentadecanoyl-sn-glycerol + ATP → ADP + H+ + 1,2-dianteisopentadecanoyl-sn-glycerol 3-phosphate (12-methyl-tetradecanoyl, anteiso-C15)  (cytosol)
   Genes: BE85_RS05235

125. anteisopentadecanoyl-phosphatidate cytidylyltransferase (DASYNAI15), EC 2.7.7.41
   CTP + H+ + 1,2-dianteisopentadecanoyl-sn-glycerol 3-phosphate (12-methyl-tetradecanoyl, anteiso-C15) → CDP-1,2-dianteisopentadecanoylglycerol (12-methyl-tetradecanoyl, anteiso-C15) + Diphosphate  (cytosol)
   Genes: BE85_RS0121860

126. anteisopentadecanoyl-CDPdiacylglycerol-serine O-phosphatidyltransferase (PSSAAI15), EC 2.7.8.8
   CDP-1,2-dianteisopentadecanoylglycerol (12-methyl-tetradecanoyl, anteiso-C15) + L-serine → CMP + H+ + Phosphatidylserine (12-methyl-tetradecanoyl, anteiso-C15)  (cytosol)
   Genes: BE85_RS07055

127. anteisopentadecanoyl-phosphatidylserine decarboxylase (PSDAI15), EC 4.1.1.65
   H+ + Phosphatidylserine (12-methyl-tetradecanoyl, anteiso-C15) → CO2 + Phosphatidylethanolamine (12-methyl-tetradecanoyl, anteiso-C15)  (cytosol)
   Genes: BE85_RS00835

128. isoheptadecanoyl-Diacylglycerol kinase (IHDGK), EC 2.7.1.107
   1,2-Diisoheptadecanoyl-sn-glycerol + ATP → ADP + H+ + 1,2-diisoheptadecanoyl-sn-glycerol 3-phosphate (15-methyl-hexadecanoyl, iso-C17)  (cytosol)
   Genes: BE85_RS05235

129. isohexadecanoyl-Diacylglycerol kinase (IHXDGK), EC 2.7.1.107
   1,2-Diisohexadecanoyl-sn-glycerol + ATP → ADP + H+ + 1,2-diisohexadecanoyl-sn-glycerol 3-phosphate (14-methyl-pentadecanoyl, iso-C16)  (cytosol)
   Genes: BE85_RS05235

130. isohexadecanoyl-phosphatidate cytidylyltransferase (DASYNI16), EC 2.7.7.41
   CTP + H+ + 1,2-diisohexadecanoyl-sn-glycerol 3-phosphate (14-methyl-pentadecanoyl, iso-C16) → CDP-1,2-diisohexadecanoylglycerol (14-methyl-pentadecanoyl, iso-C16) + Diphosphate  (cytosol)
   Genes: BE85_RS0121860

131. isohexadecanoyl-CDPdiacylglycerol-serine O-phosphatidyltransferase (PSSAI16), EC 2.7.8.8
   CDP-1,2-diisohexadecanoylglycerol (14-methyl-pentadecanoyl, iso-C16) + L-serine → CMP + H+ + Phosphatidylserine (14-methyl-pentadecanoyl, iso-C16)  (cytosol)
   Genes: BE85_RS07055

132. isohexadecanoyl-phosphatidylserine decarboxylase (PSDI16), EC 4.1.1.65
   H+ + Phosphatidylserine (14-methyl-pentadecanoyl, iso-C16) → CO2 + Phosphatidylethanolamine (14-methyl-pentadecanoyl, iso-C16)  (cytosol)
   Genes: BE85_RS00835

133. isopentadecanoyl-Diacylglycerol kinase (IPDGK), EC 2.7.1.107
   1,2-Diisopentadecanoyl-sn-glycerol + ATP → ADP + H+ + 1,2-diisopentadecanoyl-sn-glycerol 3-phosphate (13-methyl-tetradecanoyl, iso-C15)  (cytosol)
   Genes: BE85_RS05235

134. isopentadecanoyl-phosphatidate cytidylyltransferase (DASYNI15), EC 2.7.7.41
   CTP + H+ + 1,2-diisopentadecanoyl-sn-glycerol 3-phosphate (13-methyl-tetradecanoyl, iso-C15) → CDP-1,2-diisopentadecanoylglycerol (13-methyl-tetradecanoyl, iso-C15) + Diphosphate  (cytosol)
   Genes: BE85_RS0121860

135. isopentadecanoyl-CDPdiacylglycerol-serine O-phosphatidyltransferase (PSSAI15), EC 2.7.8.8
   CDP-1,2-diisopentadecanoylglycerol (13-methyl-tetradecanoyl, iso-C15) + L-serine → CMP + H+ + Phosphatidylserine (13-methyl-tetradecanoyl, iso-C15)  (cytosol)
   Genes: BE85_RS07055

136. isopentadecanoyl-phosphatidylserine decarboxylase (PSDI15), EC 4.1.1.65
   H+ + Phosphatidylserine (13-methyl-tetradecanoyl, iso-C15) → CO2 + Phosphatidylethanolamine (13-methyl-tetradecanoyl, iso-C15)  (cytosol)
   Genes: BE85_RS00835

137. isotetradecanoyl-Diacylglycerol kinase (ITDGK), EC 2.7.1.107
   1,2-Diisotetradecanoyl-sn-glycerol + ATP → ADP + H+ + 1,2-diisotetradecanoyl-sn-glycerol 3-phosphate (12-methyl-tridecanoyl, iso-C14)  (cytosol)
   Genes: BE85_RS05235

138. isotetradecanoyl-phosphatidate cytidylyltransferase (DASYNI14), EC 2.7.7.41
   CTP + H+ + 1,2-diisotetradecanoyl-sn-glycerol 3-phosphate (12-methyl-tridecanoyl, iso-C14) → CDP-1,2-diisotetradecanoylglycerol (12-methyl-tridecanoyl, iso-C14) + Diphosphate  (cytosol)
   Genes: BE85_RS0121860

139. isotetradecanoyl-CDPdiacylglycerol-serine O-phosphatidyltransferase (PSSAI14), EC 2.7.8.8
   CDP-1,2-diisotetradecanoylglycerol (12-methyl-tridecanoyl, iso-C14) + L-serine → CMP + H+ + Phosphatidylserine (12-methyl-tridecanoyl, iso-C14)  (cytosol)
   Genes: BE85_RS07055

140. isotetradecanoyl-phosphatidylserine decarboxylase (PSDI14), EC 4.1.1.65
   H+ + Phosphatidylserine (12-methyl-tridecanoyl, iso-C14) → CO2 + Phosphatidylethanolamine (12-methyl-tridecanoyl, iso-C14)  (cytosol)
   Genes: BE85_RS00835

141. Lysophospholipase L1 (2-acylglycerophosphoethanolamine, n-C12:0) (LPLIPAL1E120), EC 3.1.1.5
   1-Acyl-sn-glycero-3-phosphoethanolamine (n-C12:0) + H2O → laurate + sn-Glycero-3-phosphoethanolamine + H+  (cytosol)
   Genes: BE85_RS03840

142. Glycerophosphodiester phosphodiesterase (Glycerophosphoethanolamine) (GPDDA2), EC 3.1.4.46
   sn-Glycero-3-phosphoethanolamine + H2O → Ethanolamine + Glycerol 3-phosphate + H+  (cytosol)
   Genes: BE85_RS01980 or BE85_RS10145

143. Lysophospholipase L1 (2-acylglycerophosphoethanolamine, n-C14:0) (LPLIPAL1E140), EC 3.1.1.5
   1-Acyl-sn-glycero-3-phosphoethanolamine (n-C14:0) + H2O → sn-Glycero-3-phosphoethanolamine + H+ + tetradecanoate (n-C14:0)  (cytosol)
   Genes: BE85_RS03840

144. Lysophospholipase L1 (2-acylglycerophosphoethanolamine, n-C14:1) (LPLIPAL1E141), EC 3.1.1.5
   1-Acyl-sn-glycero-3-phosphoethanolamine (n-C14:1) + H2O → sn-Glycero-3-phosphoethanolamine + H+ + tetradecenoate (n-C14:1)  (cytosol)
   Genes: BE85_RS03840

145. Lysophospholipase L1 (2-acylglycerophosphoethanolamine, n-C16:0) (LPLIPAL1E160), EC 3.1.1.5
   1-Acyl-sn-glycero-3-phosphoethanolamine (n-C16:0) + H2O → sn-Glycero-3-phosphoethanolamine + H+ + Hexadecanoate (n-C16:0)  (cytosol)
   Genes: BE85_RS03840

146. Lysophospholipase L1 (2-acylglycerophosphoethanolamine, n-C16:1) (LPLIPAL1E161), EC 3.1.1.5
   1-Acyl-sn-glycero-3-phosphoethanolamine (n-C16:1) + H2O → sn-Glycero-3-phosphoethanolamine + H+ + Hexadecenoate (n-C16:1)  (cytosol)
   Genes: BE85_RS03840

147. Lysophospholipase L1 (2-acylglycerophosphoethanolamine, n-C18:0) (LPLIPAL1E180), EC 3.1.1.5
   1-Acyl-sn-glycero-3-phosphoethanolamine (n-C18:0) + H2O → sn-Glycero-3-phosphoethanolamine + H+ + octadecanoate (n-C18:0)  (cytosol)
   Genes: BE85_RS03840

148. Lysophospholipase L1 (2-acylglycerophosphoethanolamine, n-C18:1) (LPLIPAL1E181), EC 3.1.1.5
   1-Acyl-sn-glycero-3-phosphoethanolamine (n-C18:1) + H2O → sn-Glycero-3-phosphoethanolamine + H+ + octadecenoate (n-C18:1)  (cytosol)
   Genes: BE85_RS03840

149. Lysophospholipase L1 (2-acylglycerophosphoglycerol, n-C12:0) (LPLIPAL1G120), EC 3.1.1.5
   1-Acyl-sn-glycero-3-phosphoglycerol (n-C12:0) + H2O → laurate + Glycerophosphoglycerol + H+  (cytosol)
   Genes: BE85_RS03840

150. Glycerophosphodiester phosphodiesterase (Glycerophosphoglycerol) (GPDDA4), EC 3.1.4.46
   Glycerophosphoglycerol + H2O → Glycerol 3-phosphate + Glycerol + H+  (cytosol)
   Genes: BE85_RS01980 or BE85_RS10145

151. Lysophospholipase L1 (2-acylglycerophosphoglycerol, n-C14:0) (LPLIPAL1G140), EC 3.1.1.5
   1-Acyl-sn-glycero-3-phosphoglycerol (n-C14:0) + H2O → Glycerophosphoglycerol + H+ + tetradecanoate (n-C14:0)  (cytosol)
   Genes: BE85_RS03840

152. Lysophospholipase L1 (2-acylglycerophosphoglycerol, n-C14:1) (LPLIPAL1G141), EC 3.1.1.5
   1-Acyl-sn-glycero-3-phosphoglycerol (n-C14:1) + H2O → Glycerophosphoglycerol + H+ + tetradecenoate (n-C14:1)  (cytosol)
   Genes: BE85_RS03840

153. Lysophospholipase L1 (2-acylglycerophosphoglycerol, n-C16:0) (LPLIPAL1G160), EC 3.1.1.5
   1-Acyl-sn-glycero-3-phosphoglycerol (n-C16:0) + H2O → Glycerophosphoglycerol + H+ + Hexadecanoate (n-C16:0)  (cytosol)
   Genes: BE85_RS03840

154. Lysophospholipase L1 (2-acylglycerophosphoglycerol, n-C16:1) (LPLIPAL1G161), EC 3.1.1.5
   1-Acyl-sn-glycero-3-phosphoglycerol (n-C16:1) + H2O → Glycerophosphoglycerol + H+ + Hexadecenoate (n-C16:1)  (cytosol)
   Genes: BE85_RS03840

155. Lysophospholipase L1 (2-acylglycerophosphoglycerol, n-C18:0) (LPLIPAL1G180), EC 3.1.1.5
   1-Acyl-sn-glycero-3-phosphoglycerol (n-C18:0) + H2O → Glycerophosphoglycerol + H+ + octadecanoate (n-C18:0)  (cytosol)
   Genes: BE85_RS03840

156. Lysophospholipase L1 (2-acylglycerophosphoglycerol, n-C18:1) (LPLIPAL1G181), EC 3.1.1.5
   1-Acyl-sn-glycero-3-phosphoglycerol (n-C18:1) + H2O → Glycerophosphoglycerol + H+ + octadecenoate (n-C18:1)  (cytosol)
   Genes: BE85_RS03840

157. Lysophospholipase L2 (2-acylglycerophosphotidate, n-C12:0) (LPLIPAL2A120), EC 3.1.1.5
   2-dodecanoyl-sn-glycerol 3-phosphate + H2O → laurate + Glycerol 3-phosphate + 2 H+  (cytosol)
   Genes: BE85_RS03840

158. Lysophospholipase L2 (2-acylglycerophosphotidate, n-C14:0) (LPLIPAL2A140), EC 3.1.1.5
   2-tetradecanoyl-sn-glycerol 3-phosphate + H2O → Glycerol 3-phosphate + 2 H+ + tetradecanoate (n-C14:0)  (cytosol)
   Genes: BE85_RS03840

159. Lysophospholipase L2 (2-acylglycerophosphotidate, n-C14:1) (LPLIPAL2A141), EC 3.1.1.5
   2-tetradec-7-enoyl-sn-glycerol 3-phosphate + H2O → Glycerol 3-phosphate + 2 H+ + tetradecenoate (n-C14:1)  (cytosol)
   Genes: BE85_RS03840

160. Lysophospholipase L2 (2-acylglycerophosphotidate, n-C16:0) (LPLIPAL2A160), EC 3.1.1.5
   2-hexadecanoyl-sn-glycerol 3-phosphate + H2O → Glycerol 3-phosphate + 2 H+ + Hexadecanoate (n-C16:0)  (cytosol)
   Genes: BE85_RS03840

161. Lysophospholipase L2 (2-acylglycerophosphotidate, n-C16:1) (LPLIPAL2A161), EC 3.1.1.5
   2-hexadec-9-enoyl-sn-glycerol 3-phosphate + H2O → Glycerol 3-phosphate + 2 H+ + Hexadecenoate (n-C16:1)  (cytosol)
   Genes: BE85_RS03840

162. Lysophospholipase L2 (2-acylglycerophosphotidate, n-C18:0) (LPLIPAL2A180), EC 3.1.1.5
   2-octadecanoyl-sn-glycerol 3-phosphate + H2O → Glycerol 3-phosphate + 2 H+ + octadecanoate (n-C18:0)  (cytosol)
   Genes: BE85_RS03840

163. Lysophospholipase L2 (2-acylglycerophosphotidate, n-C18:1) (LPLIPAL2A181), EC 3.1.1.5
   2-octadec-11-enoyl-sn-glycerol 3-phosphate + H2O → Glycerol 3-phosphate + 2 H+ + octadecenoate (n-C18:1)  (cytosol)
   Genes: BE85_RS03840

164. Lysophospholipase L2 (2-acylglycerophosphoethanolamine, n-C12:0) (LPLIPAL2E120), EC 3.1.1.5
   2-Acyl-sn-glycero-3-phosphoethanolamine (n-C12:0) + H2O → laurate + sn-Glycero-3-phosphoethanolamine + H+  (cytosol)
   Genes: BE85_RS03840

165. Lysophospholipase L2 (2-acylglycerophosphoethanolamine, n-C14:0) (LPLIPAL2E140), EC 3.1.1.5
   2-Acyl-sn-glycero-3-phosphoethanolamine (n-C14:0) + H2O → sn-Glycero-3-phosphoethanolamine + H+ + tetradecanoate (n-C14:0)  (cytosol)
   Genes: BE85_RS03840

166. Lysophospholipase L2 (2-acylglycerophosphoethanolamine, n-C14:1) (LPLIPAL2E141), EC 3.1.1.5
   2-Acyl-sn-glycero-3-phosphoethanolamine (n-C14:1) + H2O → sn-Glycero-3-phosphoethanolamine + H+ + tetradecenoate (n-C14:1)  (cytosol)
   Genes: BE85_RS03840

167. Lysophospholipase L2 (2-acylglycerophosphoethanolamine, n-C16:0) (LPLIPAL2E160), EC 3.1.1.5
   2-Acyl-sn-glycero-3-phosphoethanolamine (n-C16:0) + H2O → sn-Glycero-3-phosphoethanolamine + H+ + Hexadecanoate (n-C16:0)  (cytosol)
   Genes: BE85_RS03840

168. Lysophospholipase L2 (2-acylglycerophosphoethanolamine, n-C16:1) (LPLIPAL2E161), EC 3.1.1.5
   2-Acyl-sn-glycero-3-phosphoethanolamine (n-C16:1) + H2O → sn-Glycero-3-phosphoethanolamine + H+ + Hexadecenoate (n-C16:1)  (cytosol)
   Genes: BE85_RS03840

169. Lysophospholipase L2 (2-acylglycerophosphoethanolamine, n-C18:0) (LPLIPAL2E180), EC 3.1.1.5
   2-Acyl-sn-glycero-3-phosphoethanolamine (n-C18:0) + H2O → sn-Glycero-3-phosphoethanolamine + H+ + octadecanoate (n-C18:0)  (cytosol)
   Genes: BE85_RS03840

170. Lysophospholipase L2 (2-acylglycerophosphoethanolamine, n-C18:1) (LPLIPAL2E181), EC 3.1.1.5
   2-Acyl-sn-glycero-3-phosphoethanolamine (n-C18:1) + H2O → sn-Glycero-3-phosphoethanolamine + H+ + octadecenoate (n-C18:1)  (cytosol)
   Genes: BE85_RS03840

171. Lysophospholipase L2 (2-acylglycerophosphoglycerol, n-C12:0) (LPLIPAL2G120), EC 3.1.1.5
   2-Acyl-sn-glycero-3-phosphoglycerol (n-C12:0) + H2O → laurate + Glycerophosphoglycerol + H+  (cytosol)
   Genes: BE85_RS03840

172. Lysophospholipase L2 (2-acylglycerophosphoglycerol, n-C14:0) (LPLIPAL2G140), EC 3.1.1.5
   2-Acyl-sn-glycero-3-phosphoglycerol (n-C14:0) + H2O → Glycerophosphoglycerol + H+ + tetradecanoate (n-C14:0)  (cytosol)
   Genes: BE85_RS03840

173. Lysophospholipase L2 (2-acylglycerophosphoglycerol, n-C14:1) (LPLIPAL2G141), EC 3.1.1.5
   2-Acyl-sn-glycero-3-phosphoglycerol (n-C14:1) + H2O → Glycerophosphoglycerol + H+ + tetradecenoate (n-C14:1)  (cytosol)
   Genes: BE85_RS03840

174. Lysophospholipase L2 (2-acylglycerophosphoglycerol, n-C16:0) (LPLIPAL2G160), EC 3.1.1.5
   2-Acyl-sn-glycero-3-phosphoglycerol (n-C16:0) + H2O → Glycerophosphoglycerol + H+ + Hexadecanoate (n-C16:0)  (cytosol)
   Genes: BE85_RS03840

175. Lysophospholipase L2 (2-acylglycerophosphoglycerol, n-C16:1) (LPLIPAL2G161), EC 3.1.1.5
   2-Acyl-sn-glycero-3-phosphoglycerol (n-C16:1) + H2O → Glycerophosphoglycerol + H+ + Hexadecenoate (n-C16:1)  (cytosol)
   Genes: BE85_RS03840

176. Lysophospholipase L2 (2-acylglycerophosphoglycerol, n-C18:0) (LPLIPAL2G180), EC 3.1.1.5
   2-Acyl-sn-glycero-3-phosphoglycerol (n-C18:0) + H2O → Glycerophosphoglycerol + H+ + octadecanoate (n-C18:0)  (cytosol)
   Genes: BE85_RS03840

177. Lysophospholipase L2 (2-acylglycerophosphoglycerol, n-C18:1) (LPLIPAL2G181), EC 3.1.1.5
   2-Acyl-sn-glycero-3-phosphoglycerol (n-C18:1) + H2O → Glycerophosphoglycerol + H+ + octadecenoate (n-C18:1)  (cytosol)
   Genes: BE85_RS03840